One subsystem of Enterobacter-Hormaechei (paromita98/RECONSTRUCTION-OF-GENOME-SCALE-METABOLIC-MODEL), a genome-scale metabolic model of Enterobacter hormaechei: 3 reactions and 2 genes.

reaction | equation | compartment | EC | gene rule | PMID
dTTP:alpha-D-glucose-1-phosphate thymidylyltransferase | Glucose-1-phosphate + TTP <=> PPi + dTDPglucose | cytosol | 2.7.7.24 | NZ_CP035385_1_3069983_3069126 | -
dTDPglucose 4,6-hydro-lyase | dTDPglucose => H2O + dTDP-4-oxo-6-deoxy-D-glucose | cytosol | 4.2.1.46 | NZ_CP035385_1_3071063_3070005 | -
dTDP-4-dehydro-6-deoxy-D-glucose 3,5-epimerase | dTDP-4-oxo-6-deoxy-D-glucose <=> dTDP-4-oxo-L-rhamnose | cytosol | 5.1.3.13 | - | -

Subsystem: dTDP-sibirosamine biosynthesis